RA4 (SystemsBioinformatics/pub-data): Monobactam biosynthesis
Organism: Pseudomonas putida KT2440
4 reactions and 5 genes.

- H2O + NAD+ + 2,3,4,5-Tetrahydrodipicolinate <=> NADH + H+ + (2S,4S)-4-Hydroxy-2,3,4,5-tetrahydrodipicolinate in the system. 2,3,4,5-tetrahydrodipicolinate:NAD+ 4-oxidoreductase (EC 1.17.1.8), encoded by PP_4725.
- H2O + NADP+ + 2,3,4,5-Tetrahydrodipicolinate <=> NADPH + H+ + (2S,4S)-4-Hydroxy-2,3,4,5-tetrahydrodipicolinate in the system. 2,3,4,5-tetrahydrodipicolinate:NADP+ 4-oxidoreductase (EC 1.17.1.8), encoded by PP_4725.
- Pyruvate + L-Aspartate 4-semialdehyde <=> H2O + (2S,4S)-4-Hydroxy-2,3,4,5-tetrahydrodipicolinate in the system. L-aspartate-4-semialdehyde hydro-lyase [adding pyruvate and cyclizing; (2S,4S)-4-hydroxy-2,3,4,5-tetrahydrodipicolinate-forming] (EC 4.3.3.7), encoded by PP_2036 or PP_1237 or PP_2639.
- Oxygen + (S)-4-Hydroxymandelate <=> Hydrogen peroxide + 4-Hydroxyphenylglyoxylate in the system. (S)-4-hydroxymandelate:oxygen 1-oxidoreductase (EC 1.1.3.46), encoded by PP_4736.

Genes: PP_4725, PP_4736, PP_2036, PP_1237, PP_2639